One subsystem of BPE_RA2 (Devlin-Moyer/macaw), a genome-scale metabolic model of an organism or community that the file does not name: 20 reactions and 61 genes.

- 2 Hydrogen peroxide <=> 2 H2O + Oxygen in the system. hydrogen-peroxide:hydrogen-peroxide oxidoreductase (EC 1.11.1.6, 1.11.1.21), encoded by BP3852.
- 2 L-Glutamate + 2 Oxidized ferredoxin <=> 2-Oxoglutarate + L-Glutamine + 2 H+ + 2 Reduced ferredoxin in the system. L-glutamate:ferredoxin oxidoreductase (transaminating) (EC 1.4.7.1), encoded by BP3753.
- Isocitrate <=> Succinate + Glyoxylate in the system. isocitrate glyoxylate-lyase (succinate-forming) (EC 4.1.3.1), encoded by BP2085.
- NADP+ + Glycolate <=> NADPH + Glyoxylate + H+ in the system. glycolate:NADP+ oxidoreductase (EC 1.1.1.79), encoded by BP2304 or BP0283.
- Oxygen + Glycolate <=> Hydrogen peroxide + Glyoxylate in the system. glycolate:oxygen 2-oxidoreductase (EC 1.1.3.15), encoded by BP2905 or BP3139 or BP0208 or BP0141 or BP2904 or BP2903.
- NAD+ + Glycolate <=> NADH + Glyoxylate + H+ in the system. Glycolate:NAD+ oxidoreductase (EC 1.1.1.26, 1.1.1.29), encoded by BP3543 or BP3271.
- H2O + 10-Formyltetrahydrofolate <=> Formate + Tetrahydrofolate in the system. 10-Formyltetrahydrofolate amidohydrolase (EC 3.5.1.10), encoded by BP3254 or BP2514.
- NAD+ + Formate <=> NADH + CO2 + H+ in the system. formate:NAD+ oxidoreductase (EC 1.2.1.2), encoded by BP1513 or BP1475.
- NAD+ + Glycine + Tetrahydrofolate <=> NADH + CO2 + Ammonia + H+ + 5,10-Methylenetetrahydrofolate in the system. glycine synthase; (EC 1.4.4.2, 1.8.1.4, 2.1.2.10), encoded by BP0197 or BP0195 or BP1126 or BP0995 or BP0618 or BP1729.
- H2O + NAD+ + Glycolaldehyde <=> NADH + H+ + Glycolate in the system. glycolaldehyde:NAD+ oxidoreductase (EC 1.2.1.21), encoded by BP0919.
- H2O + 2-Phosphoglycolate <=> Orthophosphate + Glycolate in the system. 2-Phosphoglycolate phosphohydrolase (EC 3.1.3.18), encoded by BP3265 or BP0478 or BP0941.
- NAD+ + D-Glycerate <=> NADH + H+ + 2-Hydroxy-3-oxopropanoate in the system. (R)-Glycerate:NAD+ oxidoreductase (EC 1.1.1.60), encoded by BP3053 or BP1169.
- NADP+ + D-Glycerate <=> NADPH + H+ + 2-Hydroxy-3-oxopropanoate in the system. (R)-Glycerate:NADP+ oxidoreductase (EC 1.1.1.60), encoded by BP3053 or BP1169.
- NADP+ + (R)-3-Hydroxybutanoyl-CoA <=> NADPH + H+ + Acetoacetyl-CoA in the system. (R)-3-Hydroxybutanoyl-CoA:NADP+ oxidoreductase (EC 1.1.1.36), encoded by BP1150 or BP2441 or BP2554 or BP2854 or BP0772 or BP1128 or BP2094 or BP2841 or BP1785 or BP1672 or BP1668 or BP0859 or BP0229 or BP1222 or BP2454 or BP0219 or BP1132.
- NAD+ + meso-Tartaric acid <=> NADH + H+ + 2-Hydroxy-3-oxosuccinate in the system. meso-tartaric acid:NAD+ oxidoreductase (EC 1.1.1.93), encoded by BP2291.
- NAD+ + (R,R)-Tartaric acid <=> NADH + H+ + 2-Hydroxy-3-oxosuccinate in the system. tartrate dehydrogenase (EC 1.1.1.93), encoded by BP2291.
- L-threo-3-Methylaspartate <=> Ammonia + Mesaconate in the system. L-threo-3-Methylaspartate ammonia-lyase (EC 4.3.1.2), encoded by BP0806 or BP3177.
- Succinyl-CoA + Mesaconate => Succinate + 2-Methylfumaryl-CoA in the system. succinyl-CoA:mesaconate CoA-transferase (EC 2.8.3.-), encoded by BP2559 or BP1779 or BP1353 or BP0143 or BP0416 or BP3849 or BP0253 or BP3709 or BP3841.
- ATP + CoA + (S)-Malate <=> ADP + Orthophosphate + L-Malyl-CoA in the system. (S)-malate:CoA ligase (ADP-forming) (EC 6.2.1.9), encoded by BP2540 or BP2541.
- H2O + L-Malyl-CoA => CoA + (S)-Malate in the system. (S)-malyl-CoA hydrolase (EC 3.1.2.30), encoded by BP1348.

Genes: BP3852, BP3753, BP2304, BP0283, BP2905, BP3139, BP0208, BP0141, BP2904, BP2903, BP2085, BP1513, BP1475, BP3543, BP3271, BP3254, BP2514, BP0197, BP0195, BP1126, BP0995, BP0618, BP1729, BP2540, BP2541, BP0919, BP3265, BP0478, BP0941, BP3053, BP1169, BP1150, BP2441, BP2554, BP2854, BP0772, BP1128, BP2094, BP2841, BP1785, BP1672, BP1668, BP0859, BP0229, BP1222, BP2454, BP0219, BP1132, BP2291, BP0806, BP3177, BP1348, BP2559, BP1779, BP1353, BP0143, BP0416, BP3849, BP0253, BP3709, BP3841

Subsystem: Glyoxylate and dicarboxylate metabolism